# Cardiolipin Biosynthesis CL(16:0/22:6(4Z,7Z,10Z,13Z,16Z,19Z)/20:5(5Z,8Z,11Z,14Z,17Z)/14:0) (SMP0282583)

Organism: Mus musculus
Category: Metabolite Pathway / Metabolic

## Summary
Cardiolipin (CL) is an important component of the inner mitochondrial membrane where it constitutes about 20% of the total lipid composition. It is essential for the optimal function of numerous enzymes that are involved in mitochondrial energy metabolism (Wikipedia). Cardiolipin biosynthesis occurs mainly in the mitochondria, but there also exists an alternative synthesis route for CDP-diacylglycerol that takes place in the endoplasmic reticulum. This second route may supplement this pathway. All membrane-localized enzymes are coloured dark green in the image. First, dihydroxyacetone phosphate (or glycerone phosphate) from glycolysis is used by the cytosolic enzyme glycerol-3-phosphate dehydrogenase [NAD(+)] to synthesize sn-glycerol 3-phosphate. Second, the mitochondrial outer membrane enzyme glycerol-3-phosphate acyltransferase esterifies an acyl-group to the sn-1 position of sn-glycerol 3-phosphate to form 1-acyl-sn-glycerol 3-phosphate (lysophosphatidic acid or LPA). Third, the enzyme 1-acyl-sn-glycerol-3-phosphate acyltransferase converts LPA into phosphatidic acid (PA or 1,2-diacyl-sn-glycerol 3-phosphate) by esterifying an acyl-group to the sn-2 position of the glycerol backbone. PA is then transferred to the inner mitochondrial membrane to continue cardiolipin synthesis. Fourth, magnesium-dependent phosphatidate cytidylyltransferase catalyzes the conversion of PA into CDP-diacylglycerol. Fifth, CDP-diacylglycerol--glycerol-3-phosphate 3-phosphatidyltransferase synthesizes phosphatidylglycerophosphate (PGP). Sixth, phosphatidylglycerophosphatase and protein-tyrosine phosphatase dephosphorylates PGP to form phosphatidylglycerol (PG). Last, cardiolipin synthase catalyzes the synthesis of cardiolipin by transferring a phosphatidyl group from a second CDP-diacylglycerol to PG. It requires a divalent metal cation cofactor.

## Reactions among these elements
1. Dihydroxyacetone phosphate + NADH => Glycerol 3-phosphate + NAD; catalyst: Glycerol-3-phosphate dehydrogenase [NAD(+)], cytoplasmic (Gpd1)
2. LysoPA(16:0/0:0) + Docosahexaenoyl-CoA => PA(16:0/22:6(4Z,7Z,10Z,13Z,16Z,19Z)) + Coenzyme A; catalyst: 1-Acyl-sn-glycerol-3-phosphate acyltransferase epsilon (Agpat5)
3. Cytidine triphosphate + PA(16:0/22:6(4Z,7Z,10Z,13Z,16Z,19Z)) => Pyrophosphate + CDP-DG(16:0/22:6(4Z,7Z,10Z,13Z,16Z,19Z)); catalyst: Phosphatidate cytidylyltransferase 2 (Cds2)
4. CDP-DG(16:0/22:6(4Z,7Z,10Z,13Z,16Z,19Z)) + Glycerol 3-phosphate => PGP(16:0/22:6(4Z,7Z,10Z,13Z,16Z,19Z)) + Cytidine monophosphate; catalyst: CDP-diacylglycerol--glycerol-3-phosphate 3-phosphatidyltransferase, mitochondrial (Pgs1)

## Proteins
Glycerol-3-phosphate dehydrogenase [NAD(+)], cytoplasmic (Gpd1, P13707); Glycerol-3-phosphate dehydrogenase [NAD(+)], cytoplasmic (Gpd1, Q5DTS5); 1-Acyl-sn-glycerol-3-phosphate acyltransferase epsilon (Agpat5, Q9D1E8); 1-acyl-sn-glycerol-3-phosphate acyltransferase epsilon (Agpat5, Q8CGN6); Phosphatidate cytidylyltransferase 2 (Cds2, Q99L43); Phosphatidate cytidylyltransferase 2 (Cds2, Q6NSU1); CDP-diacylglycerol--glycerol-3-phosphate 3-phosphatidyltransferase, mitochondrial (Pgs1, Q8BHF7); CDP-diacylglycerol--glycerol-3-phosphate 3-phosphatidyltransferase, mitochondrial (Pgs1, Q8R4R7); Phosphatidylglycerophosphatase and protein-tyrosine phosphatase 1 (Ptpmt1, Q66GT5); Phosphatidylglycerophosphatase and protein-tyrosine phosphatase 1 (Ptpmt1, Q9D622); Glycerol-3-phosphate acyltransferase; Cardiolipin synthase

## Genes in the diagram
Gpam, Crls1

## Metabolites
CDP-DG(16:0/22:6(4Z,7Z,10Z,13Z,16Z,19Z)); Coenzyme A; Cytidine monophosphate; Cytidine triphosphate; Dihydroxyacetone phosphate; Docosahexaenoyl-CoA; Glycerol 3-phosphate; Hydrogen Ion; LysoPA(16:0/0:0); NAD; NADH; PA(16:0/22:6(4Z,7Z,10Z,13Z,16Z,19Z)); PG(16:0/16:0); PGP(16:0/22:6(4Z,7Z,10Z,13Z,16Z,19Z)); Phosphate; Pyrophosphate; Water

## References
PMID 3027100, PMID 3755721, PMID 3015943, PMID 1721057, PMID 16682971, PMID 16141072